KBase model GCF_000202635.1: One carbon pool by folate
Organism: Microbacterium testaceum StLB037
6 reactions and 4 genes.
The model file names no subsystems; reactions are grouped by the subsystem or pathway that their identifiers have in BiGG, VMH, KEGG or MetaCyc, so a group may be only a fragment of its pathway.

reaction | equation | compartment | EC | gene rule | PMID
rxn00907_c0: 5,10-methylenetetrahydrofolate:NADP+ oxidoreductase | NADP + 5-10-Methylenetetrahydrofolate <-> NADPH + 5-10-Methenyltetrahydrofolate | cytosol | 1.5.1.5 | MTES_RS03340 | -
rxn01211_c0: 5,10-Methenyltetrahydrofolate 5-hydrolase(decyclizing) | H2O + 5-10-Methenyltetrahydrofolate <-> H+ + 10-Formyltetrahydrofolate | cytosol | 3.5.4.9 | MTES_RS03340 | -
rxn01653_c0: 5-Formyltetrahydrofolate cyclo-ligase (ADP-forming) | ATP + 5-Formyltetrahydrofolate -> ADP + Phosphate + 5-10-Methenyltetrahydrofolate | cytosol | 6.3.3.2 | MTES_RS13840 | -
rxn00686_c0: 5,6,7,8-Tetrahydrofolate:NADP+ oxidoreductase | NADP + Tetrahydrofolate <-> NADPH + H+ + Dihydrofolate | cytosol | 1.5.1.3 | MTES_RS01540 and MTES_RS11625 | -
rxn01602_c0: Dihydrofolate:NADP+ oxidoreductase | NADP + Dihydrofolate <-> NADPH + H+ + Folate | cytosol | 1.5.1.3 | MTES_RS01540 and MTES_RS11625 | -
rxn00910_c0: 5-methyltetrahydrofolate:NADP+ oxidoreductase | NADPH + H+ + 5-10-Methylenetetrahydrofolate -> NADP + 5-Methyltetrahydrofolate | cytosol | 1.5.1.20 | - | -